A KEGG organism pathway
Organism: Rhodococcus pseudokoreensis (Prokaryotes > Bacteria > Actinomycetota > Rhodococcus) (part 1 of 3)
Genes are placed on KEGG's reference pathway by orthology. The organism may not use every step.

Reaction sequence 1:
1) Pyruvate <=> (S)-2-Acetolactate. (S)-2-Acetolactate + CO2 <=> 2 Pyruvate (R00226, EC 2.2.1.6). Catalysed by acetolactate synthase I/II/III large subunit: JWS13_08750, JWS13_20110, JWS13_20375, JWS13_23145, JWS13_23755, JWS13_29515, JWS13_39925, JWS13_43180; acetolactate synthase I/III small subunit: ilvN (JWS13_08745).
2) (S)-2-Acetolactate <=> 3-Hydroxy-3-methyl-2-oxobutanoic acid (R05071, EC 1.1.1.86). Catalysed by ketol-acid reductoisomerase: ilvC (JWS13_03990), ilvC (JWS13_08740).
3) 3-Hydroxy-3-methyl-2-oxobutanoic acid <=> (R)-2,3-Dihydroxy-3-methylbutanoate. (R)-2,3-Dihydroxy-3-methylbutanoate + NADP+ <=> 3-Hydroxy-3-methyl-2-oxobutanoic acid + NADPH + H+ (R04440, EC 1.1.1.86). Catalysed by ketol-acid reductoisomerase: ilvC.
- Alternative to steps 2-3: (S)-2-Acetolactate => (R)-2,3-Dihydroxy-3-methylbutanoate. (R)-2,3-Dihydroxy-3-methylbutanoate + NADP+ <=> (S)-2-Acetolactate + NADPH + H+ (R04439, EC 1.1.1.86). Catalysed by ketol-acid reductoisomerase: ilvC.
4) (R)-2,3-Dihydroxy-3-methylbutanoate <=> 3-Methyl-2-oxobutanoic acid. (R)-2,3-Dihydroxy-3-methylbutanoate <=> 3-Methyl-2-oxobutanoic acid + H2O (R04441, EC 4.2.1.9). Catalysed by dihydroxy-acid dehydratase: ilvD (JWS13_08760), ilvD (JWS13_16605).
5) 3-Methyl-2-oxobutanoic acid <=> L-Valine. L-Valine + 2-Oxoglutarate <=> 3-Methyl-2-oxobutanoic acid + L-Glutamate (R01214, EC 2.6.1.42). Catalysed by branched-chain amino acid aminotransferase: JWS13_20930, JWS13_40475.
6) New starting compound: 2-Oxobutanoate <=> (S)-2-Aceto-2-hydroxybutanoate. Pyruvate + 2-Oxobutanoate <=> (S)-2-Aceto-2-hydroxybutanoate + CO2 (R08648, EC 2.2.1.6). Catalysed by acetolactate synthase I/II/III large subunit: JWS13_08750, JWS13_20110, JWS13_20375, JWS13_23145, JWS13_23755, JWS13_29515, JWS13_39925, JWS13_43180; acetolactate synthase I/III small subunit: ilvN.
7) (S)-2-Aceto-2-hydroxybutanoate <=> (R)-3-Hydroxy-3-methyl-2-oxopentanoate (R05069, EC 1.1.1.86). Catalysed by ketol-acid reductoisomerase: ilvC.
8) (R)-3-Hydroxy-3-methyl-2-oxopentanoate <=> (R)-2,3-Dihydroxy-3-methylpentanoate. (R)-2,3-Dihydroxy-3-methylpentanoate + NADP+ <=> (R)-3-Hydroxy-3-methyl-2-oxopentanoate + NADPH + H+ (R05068, EC 1.1.1.86). Catalysed by ketol-acid reductoisomerase: ilvC.
9) (R)-2,3-Dihydroxy-3-methylpentanoate <=> (S)-3-Methyl-2-oxopentanoic acid. (R)-2,3-Dihydroxy-3-methylpentanoate <=> (S)-3-Methyl-2-oxopentanoic acid + H2O (R05070, EC 4.2.1.9). Catalysed by dihydroxy-acid dehydratase: ilvD.
10) (S)-3-Methyl-2-oxopentanoic acid <=> L-Isoleucine. L-Isoleucine + 2-Oxoglutarate <=> (S)-3-Methyl-2-oxopentanoic acid + L-Glutamate (R02199, EC 2.6.1.42). Catalysed by branched-chain amino acid aminotransferase: JWS13_20930, JWS13_40475.

Reaction sequence 2:
1) 5-Phospho-alpha-D-ribose 1-diphosphate <=> 1-(5-Phospho-D-ribosyl)-ATP. 1-(5-Phospho-D-ribosyl)-ATP + Diphosphate <=> ATP + 5-Phospho-alpha-D-ribose 1-diphosphate (R01071, EC 2.4.2.17). Catalysed by ATP phosphoribosyltransferase: JWS13_41945.
2) 1-(5-Phospho-D-ribosyl)-ATP <=> Phosphoribosyl-AMP. 1-(5-Phospho-D-ribosyl)-ATP + H2O <=> Phosphoribosyl-AMP + Diphosphate (R04035, EC 3.6.1.31). Catalysed by phosphoribosyl-ATP pyrophosphohydrolase: JWS13_41940.
3) Phosphoribosyl-AMP <=> 5-(5-Phospho-D-ribosylaminoformimino)-1-(5-phosphoribosyl)-imidazole-4-carboxamide. Phosphoribosyl-AMP + H2O <=> 5-(5-Phospho-D-ribosylaminoformimino)-1-(5-phosphoribosyl)-imidazole-4-carboxamide (R04037, EC 3.5.4.19). Catalysed by phosphoribosyl-AMP cyclohydrolase: hisI (JWS13_41115).
4) 5-(5-Phospho-D-ribosylaminoformimino)-1-(5-phosphoribosyl)-imidazole-4-carboxamide <=> N-(5'-Phospho-D-1'-ribulosylformimino)-5-amino-1-(5''-phospho-D-ribosyl)-4-imidazolecarboxamide (R04640, EC 5.3.1.16). Catalysed by phosphoribosyl isomerase A: priA (JWS13_41100).
5) N-(5'-Phospho-D-1'-ribulosylformimino)-5-amino-1-(5''-phospho-D-ribosyl)-4-imidazolecarboxamide <=> D-erythro-1-(Imidazol-4-yl)glycerol 3-phosphate. N-(5'-Phospho-D-1'-ribulosylformimino)-5-amino-1-(5''-phospho-D-ribosyl)-4-imidazolecarboxamide + L-Glutamine <=> D-erythro-1-(Imidazol-4-yl)glycerol 3-phosphate + 1-(5'-Phosphoribosyl)-5-amino-4-imidazolecarboxamide + L-Glutamate (R04558, EC 4.3.2.10). Catalysed by imidazole glycerol-phosphate synthase subunit HisF: hisF (JWS13_41110); imidazole glycerol-phosphate synthase subunit HisH: hisH (JWS13_41090).
6) D-erythro-1-(Imidazol-4-yl)glycerol 3-phosphate <=> 3-(Imidazol-4-yl)-2-oxopropyl phosphate. D-erythro-1-(Imidazol-4-yl)glycerol 3-phosphate <=> 3-(Imidazol-4-yl)-2-oxopropyl phosphate + H2O (R03457, EC 4.2.1.19). Catalysed by imidazoleglycerol-phosphate dehydratase: hisB (JWS13_41075).
7) 3-(Imidazol-4-yl)-2-oxopropyl phosphate <=> L-Histidinol phosphate. L-Histidinol phosphate + 2-Oxoglutarate <=> 3-(Imidazol-4-yl)-2-oxopropyl phosphate + L-Glutamate (R03243, EC 2.6.1.9). Catalysed by histidinol-phosphate aminotransferase: hisC (JWS13_22410), JWS13_39940, JWS13_40290, JWS13_41070, hisC (JWS13_42545).
8) L-Histidinol phosphate <=> L-Histidinol. L-Histidinol phosphate + H2O <=> L-Histidinol + Orthophosphate (R03013, EC 3.1.3.15). Catalysed by histidinol-phosphatase: hisN (JWS13_09170).
9) L-Histidinol <=> L-Histidinal. L-Histidinol + NAD+ <=> L-Histidinal + NADH + H+ (R03012, EC 1.1.1.23). Catalysed by histidinol dehydrogenase: hisD (JWS13_41065).
10) L-Histidinal <=> L-Histidine. L-Histidinal + H2O + NAD+ <=> L-Histidine + NADH + H+ (R01163, EC 1.1.1.23). Catalysed by histidinol dehydrogenase: hisD.

Reaction sequence 3:
1) L-Glutamyl-tRNA(Glu) <=> (S)-4-Amino-5-oxopentanoate. L-Glutamyl-tRNA(Glu) + NADPH + H+ <=> (S)-4-Amino-5-oxopentanoate + tRNA(Glu) + NADP+ (R04109, EC 1.2.1.70). Catalysed by glutamyl-tRNA reductase: JWS13_35355.
2) (S)-4-Amino-5-oxopentanoate <=> 5-Aminolevulinate. 5-Aminolevulinate <=> (S)-4-Amino-5-oxopentanoate (R02272, EC 5.4.3.8). Catalysed by glutamate-1-semialdehyde 2,1-aminomutase: hemL (JWS13_35425).
3) 5-Aminolevulinate <=> Porphobilinogen. 2 5-Aminolevulinate <=> Porphobilinogen + 2 H2O (R00036, EC 4.2.1.24). Catalysed by porphobilinogen synthase: hemB (JWS13_35370).
4) Porphobilinogen <=> Hydroxymethylbilane. 4 Porphobilinogen + H2O <=> Hydroxymethylbilane + 4 Ammonia (R00084, EC 2.5.1.61). Catalysed by hydroxymethylbilane synthase: hemC (JWS13_35360).
5) Hydroxymethylbilane <=> Uroporphyrinogen III. Hydroxymethylbilane <=> Uroporphyrinogen III + H2O (R03165, EC 4.2.1.75). Catalysed by uroporphyrinogen-III synthase: JWS13_09315, JWS13_11485; uroporphyrinogen III methyltransferase / synthase: JWS13_35365.
6) Uroporphyrinogen III <=> Precorrin 2. 2 S-Adenosyl-L-methionine + Uroporphyrinogen III <=> 2 S-Adenosyl-L-homocysteine + Precorrin 2 (R03194, EC 2.1.1.107). Catalysed by uroporphyrin-III C-methyltransferase / precorrin-2 dehydrogenase / sirohydrochlorin ferrochelatase: cobA (JWS13_08210); uroporphyrinogen III methyltransferase / synthase: JWS13_35365.
7) Precorrin 2 <=> Sirohydrochlorin. Precorrin 2 + NAD+ <=> Sirohydrochlorin + NADH + H+ (R03947, EC 1.3.1.76). Catalysed by uroporphyrin-III C-methyltransferase / precorrin-2 dehydrogenase / sirohydrochlorin ferrochelatase: cobA.
8) Sirohydrochlorin <=> Siroheme. Siroheme + 2 H+ <=> Fe2+ + Sirohydrochlorin (R02864, EC 4.99.1.4). Catalysed by uroporphyrin-III C-methyltransferase / precorrin-2 dehydrogenase / sirohydrochlorin ferrochelatase: cobA.

Reaction sequence 4:
1) Phosphoenolpyruvate + D-Erythrose 4-phosphate <=> 2-Dehydro-3-deoxy-D-arabino-heptonate 7-phosphate. Phosphoenolpyruvate + D-Erythrose 4-phosphate + H2O <=> 2-Dehydro-3-deoxy-D-arabino-heptonate 7-phosphate + Orthophosphate (R01826, EC 2.5.1.54). Catalysed by 3-deoxy-7-phosphoheptulonate synthase: JWS13_17340, JWS13_40650.
2) 2-Dehydro-3-deoxy-D-arabino-heptonate 7-phosphate <=> 3-Dehydroquinate. 2-Dehydro-3-deoxy-D-arabino-heptonate 7-phosphate <=> 3-Dehydroquinate + Orthophosphate (R03083, EC 4.2.3.4). Catalysed by 3-dehydroquinate synthase: JWS13_06800.
3) 3-Dehydroquinate <=> 3-Dehydroshikimate. 3-Dehydroquinate <=> 3-Dehydroshikimate + H2O (R03084, EC 4.2.1.10). Catalysed by 3-dehydroquinate dehydratase II: aroQ (JWS13_39400).
4) 3-Dehydroshikimate <=> Shikimate. Shikimate + NADP+ <=> 3-Dehydroshikimate + NADPH + H+ (R02413, EC 1.1.1.25). Catalysed by shikimate dehydrogenase: JWS13_38160.
5) Shikimate <=> Shikimate 3-phosphate. ATP + Shikimate <=> ADP + Shikimate 3-phosphate (R02412, EC 2.7.1.71). Catalysed by shikimate kinase: JWS13_06805.
6) Shikimate 3-phosphate <=> 5-O-(1-Carboxyvinyl)-3-phosphoshikimate. Phosphoenolpyruvate + Shikimate 3-phosphate <=> Orthophosphate + 5-O-(1-Carboxyvinyl)-3-phosphoshikimate (R03460, EC 2.5.1.19). Catalysed by 3-phosphoshikimate 1-carboxyvinyltransferase: aroA (JWS13_09465).
7) 5-O-(1-Carboxyvinyl)-3-phosphoshikimate <=> Chorismate. 5-O-(1-Carboxyvinyl)-3-phosphoshikimate <=> Chorismate + Orthophosphate (R01714, EC 4.2.3.5). Catalysed by chorismate synthase: aroC (JWS13_06810).

Reaction sequence 5:
1) Acetyl-CoA + Oxaloacetate <=> Citrate. Citrate + CoA <=> Acetyl-CoA + H2O + Oxaloacetate (R00351, EC 2.3.3.1, 2.3.3.5). Catalysed by citrate synthase: JWS13_17035, JWS13_17055, JWS13_26935.
2) Citrate <=> cis-Aconitate. Citrate <=> cis-Aconitate + H2O (R01325, EC 4.2.1.3). Catalysed by aconitate hydratase: JWS13_00645, acnA (JWS13_06475), JWS13_33330.
3) cis-Aconitate <=> Isocitrate. Isocitrate <=> cis-Aconitate + H2O (R01900, EC 4.2.1.3). Catalysed by aconitate hydratase: JWS13_00645, acnA, JWS13_33330.
4) Isocitrate <=> Glyoxylate. Isocitrate <=> Succinate + Glyoxylate (R00479, EC 4.1.3.1). Catalysed by isocitrate/methylisocitrate lyase: aceA (JWS13_34765).
5) Acetyl-CoA + Glyoxylate <=> (S)-Malate. (S)-Malate + CoA <=> Acetyl-CoA + H2O + Glyoxylate (R00472, EC 2.3.3.9). Catalysed by malate synthase: JWS13_32120, JWS13_41730.
6) (S)-Malate <=> Oxaloacetate. (S)-Malate + NAD+ <=> Oxaloacetate + NADH + H+ (R00342, EC 1.1.1.37). Catalysed by malate dehydrogenase: JWS13_09940, JWS13_19655.

Reaction sequence 6:
1) L-Aspartate <=> 4-Phospho-L-aspartate. ATP + L-Aspartate <=> ADP + 4-Phospho-L-aspartate (R00480, EC 2.7.2.4). Catalysed by aspartate kinase: JWS13_21675.
2) 4-Phospho-L-aspartate <=> L-Aspartate 4-semialdehyde. L-Aspartate 4-semialdehyde + Orthophosphate + NADP+ <=> 4-Phospho-L-aspartate + NADPH + H+ (R02291, EC 1.2.1.11). Catalysed by aspartate-semialdehyde dehydrogenase: JWS13_21670.
3) L-Aspartate 4-semialdehyde <=> L-Homoserine. L-Homoserine + NAD+ <=> L-Aspartate 4-semialdehyde + NADH + H+ (R01773, EC 1.1.1.3). Catalysed by homoserine dehydrogenase: JWS13_38510. Alternatively: L-Homoserine + NADP+ <=> L-Aspartate 4-semialdehyde + NADPH + H+ (R01775, EC 1.1.1.3). Catalysed by homoserine dehydrogenase: JWS13_38510.
4) L-Homoserine <=> O-Phospho-L-homoserine. ATP + L-Homoserine <=> ADP + O-Phospho-L-homoserine (R01771, EC 2.7.1.39). Catalysed by homoserine kinase: JWS13_38520.
5) O-Phospho-L-homoserine <=> L-Threonine. O-Phospho-L-homoserine + H2O <=> L-Threonine + Orthophosphate (R01466, EC 4.2.3.1). Catalysed by threonine synthase: JWS13_38515.

Reaction sequence 7 (genes listed for only part of it):
1) Geranylgeranyl diphosphate <=> Prephytoene diphosphate. 2 Geranylgeranyl diphosphate <=> Diphosphate + Prephytoene diphosphate (R02065, EC 2.5.1.32). Catalysed by 15-cis-phytoene synthase: JWS13_40665.
2) Prephytoene diphosphate <=> 15-cis-Phytoene. Prephytoene diphosphate <=> Diphosphate + 15-cis-Phytoene (R04218, EC 2.5.1.32). Catalysed by 15-cis-phytoene synthase: JWS13_40665.
3) 15-cis-Phytoene <=> 15,9'-dicis-Phytofluene. Reaction R09653. No gene is listed for this step.
4) 15,9'-dicis-Phytofluene <=> 9,15,9'-tricis-zeta-Carotene. Reaction R09654. No gene is listed for this step.
5) 9,15,9'-tricis-zeta-Carotene <=> 9,9'-dicis-zeta-Carotene. Reaction R09655. No gene is listed for this step.
6) 9,9'-dicis-zeta-Carotene <=> 7,9,9'-tricis-Neurosporene. Reaction R09656. No gene is listed for this step.
7) 7,9,9'-tricis-Neurosporene <=> 7,9,7',9'-tetracis-Lycopene. Reaction R09658. No gene is listed for this step.
8) 7,9,7',9'-tetracis-Lycopene <=> Lycopene. Reaction R07512. No gene is listed for this step.
9) From the product of step 2: 15-cis-Phytoene <=> all-trans-Phytofluene. 15-cis-Phytoene + Acceptor <=> all-trans-Phytofluene + Reduced acceptor (R09692, EC 1.3.99.28, 1.3.99.29, 1.3.99.31). Catalysed by phytoene desaturase: crtI (JWS13_40675).
10) all-trans-Phytofluene <=> all-trans-zeta-Carotene. all-trans-Phytofluene + Acceptor <=> all-trans-zeta-Carotene + Reduced acceptor (R04787, EC 1.3.99.28, 1.3.99.29, 1.3.99.31). Catalysed by phytoene desaturase: crtI.
11) all-trans-zeta-Carotene <=> all-trans-Neurosporene. all-trans-zeta-Carotene + Reduced acceptor + Oxygen <=> all-trans-Neurosporene + 2 H2O + Acceptor (R04798, EC 1.3.99.26, 1.3.99.28, 1.3.99.31). Catalysed by phytoene desaturase: crtI.
12) all-trans-Neurosporene <=> Lycopene. all-trans-Neurosporene + Reduced acceptor + Oxygen <=> Lycopene + Acceptor + 2 H2O (R04800, EC 1.3.99.26, 1.3.99.31). Catalysed by phytoene desaturase: crtI.

Reaction sequence 8:
1) L-Valine <=> 3-Methyl-2-oxobutanoic acid. Reaction R01214 (JWS13_20930, JWS13_40475), as in step 5 of reaction sequence 1.
2) 3-Methyl-2-oxobutanoic acid <=> 2-Dehydropantoate. 5,10-Methylenetetrahydrofolate + 3-Methyl-2-oxobutanoic acid + H2O <=> Tetrahydrofolate + 2-Dehydropantoate (R01226, EC 2.1.2.11). Catalysed by 3-methyl-2-oxobutanoate hydroxymethyltransferase: panB (JWS13_40370).
3) 2-Dehydropantoate <=> (R)-Pantoate. (R)-Pantoate + NADP+ <=> 2-Dehydropantoate + NADPH + H+ (R02472, EC 1.1.1.169). Catalysed by 2-dehydropantoate 2-reductase: JWS13_37645, JWS13_42025.
4) New starting compound: L-Aspartate <=> beta-Alanine. L-Aspartate <=> beta-Alanine + CO2 (R00489, EC 4.1.1.11, 4.1.1.15). Catalysed by aspartate 1-decarboxylase: JWS13_21070; glutamate decarboxylase: JWS13_11120.
5) (R)-Pantoate + beta-Alanine <=> Pantothenate. ATP + (R)-Pantoate + beta-Alanine <=> AMP + Diphosphate + Pantothenate (R02473, EC 6.3.2.1). Catalysed by pantoate--beta-alanine ligase: JWS13_21075.

Reaction sequence 9:
1) 3-Methyl-2-oxobutanoic acid + Acetyl-CoA <=> alpha-Isopropylmalate. alpha-Isopropylmalate + CoA <=> Acetyl-CoA + 3-Methyl-2-oxobutanoic acid + H2O (R01213, EC 2.3.3.13). Catalysed by 2-isopropylmalate synthase: leuA (JWS13_21940).
2) alpha-Isopropylmalate <=> (2R,3S)-3-Isopropylmalate. alpha-Isopropylmalate <=> 2-Isopropylmaleate + H2O (R03968, EC 4.2.1.33). Catalysed by 3-isopropylmalate/(R)-2-methylmalate dehydratase large subunit: leuC (JWS13_08685); 3-isopropylmalate/(R)-2-methylmalate dehydratase small subunit: leuD (JWS13_08680). Then: (2R,3S)-3-Isopropylmalate <=> 2-Isopropylmaleate + H2O (R04001, EC 4.2.1.33). Catalysed by 3-isopropylmalate/(R)-2-methylmalate dehydratase large subunit: leuC; 3-isopropylmalate/(R)-2-methylmalate dehydratase small subunit: leuD.
3) (2R,3S)-3-Isopropylmalate => 4-Methyl-2-oxopentanoate. (2R,3S)-3-Isopropylmalate + NAD+ <=> (2S)-2-Isopropyl-3-oxosuccinate + NADH + H+ (R04426, EC 1.1.1.85). Catalysed by 3-isopropylmalate dehydrogenase: JWS13_08730, JWS13_41300. Then: 4-Methyl-2-oxopentanoate + CO2 <=> (2S)-2-Isopropyl-3-oxosuccinate (R01652). Non-enzymatic.

Reaction sequence 10:
1) D-Glucose 1-phosphate <=> dTDP-glucose. dTTP + D-Glucose 1-phosphate <=> Diphosphate + dTDP-glucose (R02328, EC 2.7.7.24). Catalysed by glucose-1-phosphate thymidylyltransferase: rfbA (JWS13_22575).
2) dTDP-glucose <=> dTDP-4-oxo-6-deoxy-D-glucose. dTDP-glucose <=> dTDP-4-oxo-6-deoxy-D-glucose + H2O (R06513, EC 4.2.1.46). Catalysed by dTDP-glucose 4,6-dehydratase: rfbB (JWS13_22570).
3) dTDP-4-oxo-6-deoxy-D-glucose <=> dTDP-4-dehydro-beta-L-rhamnose (R06514, EC 5.1.3.13). Catalysed by dTDP-4-dehydrorhamnose 3,5-epimerase: JWS13_22580.
4) dTDP-4-dehydro-beta-L-rhamnose <=> dTDP-L-rhamnose. dTDP-L-rhamnose + NADP+ <=> dTDP-4-dehydro-beta-L-rhamnose + NADPH + H+ (R02777, EC 1.1.1.133). Catalysed by dTDP-4-dehydrorhamnose reductase: rfbD (JWS13_09620).

Reaction sequence 11 (genes listed for only part of it):
1) L-Glutamate <=> L-Glutamyl-tRNA(Glu). tRNA(Glu) + L-Glutamate + ATP <=> L-Glutamyl-tRNA(Glu) + Diphosphate + AMP (R05578, EC 6.1.1.17). Catalysed by glutamyl-tRNA synthetase: JWS13_08715, gluQRS (JWS13_22165).
2) L-Glutamyl-tRNA(Glu) <=> (S)-4-Amino-5-oxopentanoate. Reaction R04109 (JWS13_35355), as in step 1 of reaction sequence 3.
3) (S)-4-Amino-5-oxopentanoate <=> 5-Aminolevulinate. Reaction R02272 (hemL), as in step 2 of reaction sequence 3.
4) 5-Aminolevulinate <=> Porphobilinogen. Reaction R00036 (hemB), as in step 3 of reaction sequence 3.
5) Porphobilinogen <=> Hydroxymethylbilane. Reaction R00084 (hemC), as in step 4 of reaction sequence 3.
6) Hydroxymethylbilane <=> Uroporphyrinogen III. Reaction R03165 (JWS13_09315, JWS13_11485, JWS13_35365), as in step 5 of reaction sequence 3.
7) Uroporphyrinogen III <=> Coproporphyrinogen III. Uroporphyrinogen III <=> Coproporphyrinogen III + 4 CO2 (R03197, EC 4.1.1.37). Catalysed by uroporphyrinogen decarboxylase: hemE (JWS13_07235).
8) Coproporphyrinogen III <=> Protoporphyrinogen IX. Reaction R03220 or R06895. No gene is listed for this step.
9) Protoporphyrinogen IX <=> Protoporphyrin. Protoporphyrinogen IX + 3 Oxygen <=> Protoporphyrin + 3 Hydrogen peroxide (R03222, EC 1.3.3.4). Catalysed by protoporphyrinogen/coproporphyrinogen III oxidase: JWS13_07230.
10) Protoporphyrin <=> Heme. Protoporphyrin + Fe2+ <=> Heme + 2 H+ (R00310, EC 4.98.1.1). Catalysed by protoporphyrin/coproporphyrin ferrochelatase: JWS13_06435.

Reaction sequence 12 (genes listed for only part of it):
1) GTP <=> 2,5-Diamino-6-(5-phospho-D-ribosylamino)pyrimidin-4(3H)-one. GTP + 4 H2O <=> Formate + 2,5-Diamino-6-(5-phospho-D-ribosylamino)pyrimidin-4(3H)-one + 2 Orthophosphate (R00425, EC 3.5.4.25). Catalysed by GTP cyclohydrolase II: JWS13_23225; 3,4-dihydroxy 2-butanone 4-phosphate synthase / GTP cyclohydrolase II: JWS13_06660, ribA (JWS13_19930), ribB (JWS13_27770), JWS13_31080, JWS13_31195, ribB (JWS13_37610).
2) 2,5-Diamino-6-(5-phospho-D-ribosylamino)pyrimidin-4(3H)-one <=> 5-Amino-6-(5'-phosphoribosylamino)uracil. 2,5-Diamino-6-(5-phospho-D-ribosylamino)pyrimidin-4(3H)-one + H2O <=> 5-Amino-6-(5'-phosphoribosylamino)uracil + Ammonia (R03459, EC 3.5.4.26). Catalysed by diaminohydroxyphosphoribosylaminopyrimidine deaminase / 5-amino-6-(5-phosphoribosylamino)uracil reductase: ribD (JWS13_06670).
3) 5-Amino-6-(5'-phosphoribosylamino)uracil <=> 5-Amino-6-(5'-phospho-D-ribitylamino)uracil. 5-Amino-6-(5'-phospho-D-ribitylamino)uracil + NADP+ <=> 5-Amino-6-(5'-phosphoribosylamino)uracil + NADPH + H+ (R03458, EC 1.1.1.193). Catalysed by diaminohydroxyphosphoribosylaminopyrimidine deaminase / 5-amino-6-(5-phosphoribosylamino)uracil reductase: ribD.
4) 5-Amino-6-(5'-phospho-D-ribitylamino)uracil <=> 5-Amino-6-(1-D-ribitylamino)uracil. Reaction R07280. No gene is listed for this step.
5) New starting compound: D-Ribulose 5-phosphate <=> L-3,4-Dihydroxybutan-2-one 4-phosphate. D-Ribulose 5-phosphate <=> L-3,4-Dihydroxybutan-2-one 4-phosphate + Formate (R07281, EC 4.1.99.12). Catalysed by 3,4-dihydroxy 2-butanone 4-phosphate synthase: JWS13_18845, JWS13_26045; 3,4-dihydroxy 2-butanone 4-phosphate synthase / GTP cyclohydrolase II: JWS13_06660, ribA, ribB, JWS13_31080, JWS13_31195.
6) 5-Amino-6-(1-D-ribitylamino)uracil + L-3,4-Dihydroxybutan-2-one 4-phosphate <=> 6,7-Dimethyl-8-(D-ribityl)lumazine. 5-Amino-6-(1-D-ribitylamino)uracil + L-3,4-Dihydroxybutan-2-one 4-phosphate <=> 6,7-Dimethyl-8-(D-ribityl)lumazine + 2 H2O + Orthophosphate (R04457, EC 2.5.1.78). Catalysed by 6,7-dimethyl-8-ribityllumazine synthase: JWS13_06655, JWS13_37840.
7) 6,7-Dimethyl-8-(D-ribityl)lumazine <=> Riboflavin. 2 6,7-Dimethyl-8-(D-ribityl)lumazine <=> Riboflavin + 5-Amino-6-(1-D-ribitylamino)uracil (R00066, EC 2.5.1.9). Catalysed by riboflavin synthase: JWS13_06665.
8) Riboflavin <=> FMN. ATP + Riboflavin <=> ADP + FMN (R00549, EC 2.7.1.26). Catalysed by riboflavin kinase / FMN adenylyltransferase: JWS13_08015.
9) FMN <=> FAD. ATP + FMN <=> Diphosphate + FAD (R00161, EC 2.7.7.2). Catalysed by riboflavin kinase / FMN adenylyltransferase: JWS13_08015.

Reaction sequence 13 (genes listed for only part of it):
1) Chorismate <=> Isochorismate (R01717, EC 5.4.4.2). Catalysed by isochorismate synthase: JWS13_16125, JWS13_18025.
2) Isochorismate <=> 2-Succinyl-5-enolpyruvyl-6-hydroxy-3-cyclohexene-1-carboxylate. Isochorismate + 2-Oxoglutarate <=> 2-Succinyl-5-enolpyruvyl-6-hydroxy-3-cyclohexene-1-carboxylate + CO2 (R08165, EC 2.2.1.9). Catalysed by 2-succinyl-5-enolpyruvyl-6-hydroxy-3-cyclohexene-1-carboxylate synthase: JWS13_35625.
3) 2-Succinyl-5-enolpyruvyl-6-hydroxy-3-cyclohexene-1-carboxylate <=> (1R,6R)-6-Hydroxy-2-succinylcyclohexa-2,4-diene-1-carboxylate. Reaction R08166. No gene is listed for this step.
4) (1R,6R)-6-Hydroxy-2-succinylcyclohexa-2,4-diene-1-carboxylate <=> 2-Succinylbenzoate. 2-Succinylbenzoate + H2O <=> (1R,6R)-6-Hydroxy-2-succinylcyclohexa-2,4-diene-1-carboxylate (R04031, EC 4.2.1.113). Catalysed by o-succinylbenzoate synthase: JWS13_35605.
5) 2-Succinylbenzoate <=> 2-Succinylbenzoyl-CoA. ATP + 2-Succinylbenzoate + CoA <=> AMP + Diphosphate + 2-Succinylbenzoyl-CoA (R04030, EC 6.2.1.26). Catalysed by o-succinylbenzoate---CoA ligase: JWS13_35555.
6) 2-Succinylbenzoyl-CoA <=> 1,4-Dihydroxy-2-naphthoyl-CoA. 2-Succinylbenzoyl-CoA <=> 1,4-Dihydroxy-2-naphthoyl-CoA + H2O (R07263, EC 4.1.3.36). Catalysed by naphthoate synthase: menB (JWS13_30690), JWS13_31850, JWS13_32635, JWS13_35595.
7) 1,4-Dihydroxy-2-naphthoyl-CoA <=> 1,4-Dihydroxy-2-naphthoate. 1,4-Dihydroxy-2-naphthoyl-CoA + H2O <=> 1,4-Dihydroxy-2-naphthoate + CoA (R07262, EC 3.1.2.28). Catalysed by 1,4-dihydroxy-2-naphthoyl-CoA hydrolase: JWS13_06260.
8) 1,4-Dihydroxy-2-naphthoate + all-trans-Polyprenyl diphosphate <=> Demethylmenaquinol. all-trans-Polyprenyl diphosphate + 1,4-Dihydroxy-2-naphthoate <=> Demethylmenaquinol + Diphosphate + CO2 (R10757, EC 2.5.1.74). Catalysed by 1,4-dihydroxy-2-naphthoate polyprenyltransferase: JWS13_35505.
9) Demethylmenaquinol <=> Menaquinol. Demethylmenaquinol + S-Adenosyl-L-methionine <=> Menaquinol + S-Adenosyl-L-homocysteine (R09736, EC 2.1.1.163). Catalysed by demethylmenaquinone methyltransferase / 2-methoxy-6-polyprenyl-1,4-benzoquinol methylase: JWS13_35645.

Reaction sequence 14 (genes listed for only part of it):
1) D-Glyceraldehyde 3-phosphate + Pyruvate <=> 1-Deoxy-D-xylulose 5-phosphate. Pyruvate + D-Glyceraldehyde 3-phosphate <=> 1-Deoxy-D-xylulose 5-phosphate + CO2 (R05636, EC 2.2.1.7). Catalysed by 1-deoxy-D-xylulose-5-phosphate synthase: JWS13_07310.
2) 1-Deoxy-D-xylulose 5-phosphate <=> 2-C-Methyl-D-erythritol 4-phosphate. 2-C-Methyl-D-erythritol 4-phosphate + NADP+ <=> 1-Deoxy-D-xylulose 5-phosphate + NADPH + H+ (R05688, EC 1.1.1.267). Catalysed by 1-deoxy-D-xylulose-5-phosphate reductoisomerase: JWS13_08340.
3) 2-C-Methyl-D-erythritol 4-phosphate <=> 4-(Cytidine 5'-diphospho)-2-C-methyl-D-erythritol. 2-C-Methyl-D-erythritol 4-phosphate + CTP <=> 4-(Cytidine 5'-diphospho)-2-C-methyl-D-erythritol + Diphosphate (R05633, EC 2.7.7.60). Catalysed by 2-C-methyl-D-erythritol 4-phosphate cytidylyltransferase: JWS13_20835.
4) 4-(Cytidine 5'-diphospho)-2-C-methyl-D-erythritol <=> 2-Phospho-4-(cytidine 5'-diphospho)-2-C-methyl-D-erythritol. 4-(Cytidine 5'-diphospho)-2-C-methyl-D-erythritol + ATP <=> 2-Phospho-4-(cytidine 5'-diphospho)-2-C-methyl-D-erythritol + ADP (R05634, EC 2.7.1.148). Catalysed by 4-diphosphocytidyl-2-C-methyl-D-erythritol kinase: JWS13_13205.
5) 2-Phospho-4-(cytidine 5'-diphospho)-2-C-methyl-D-erythritol <=> 2-C-Methyl-D-erythritol 2,4-cyclodiphosphate. 2-Phospho-4-(cytidine 5'-diphospho)-2-C-methyl-D-erythritol <=> 2-C-Methyl-D-erythritol 2,4-cyclodiphosphate + CMP (R05637, EC 4.6.1.12). Catalysed by 2-C-methyl-D-erythritol 2,4-cyclodiphosphate synthase: JWS13_20830.
6) 2-C-Methyl-D-erythritol 2,4-cyclodiphosphate <=> 1-Hydroxy-2-methyl-2-butenyl 4-diphosphate. 2-C-Methyl-D-erythritol 2,4-cyclodiphosphate + 2 Reduced ferredoxin <=> 1-Hydroxy-2-methyl-2-butenyl 4-diphosphate + H2O + 2 Oxidized ferredoxin (R08689, EC 1.17.7.1). Catalysed by (E)-4-hydroxy-3-methylbut-2-enyl-diphosphate synthase: ispG (JWS13_08330). Alternatively: 1-Hydroxy-2-methyl-2-butenyl 4-diphosphate + H2O + Oxidized flavodoxin <=> 2-C-Methyl-D-erythritol 2,4-cyclodiphosphate + Reduced flavodoxin (R10859, EC 1.17.7.3). Catalysed by (E)-4-hydroxy-3-methylbut-2-enyl-diphosphate synthase: ispG.
7) 1-Hydroxy-2-methyl-2-butenyl 4-diphosphate <=> Isopentenyl diphosphate. 1-Hydroxy-2-methyl-2-butenyl 4-diphosphate + 2 Reduced ferredoxin + 2 H+ <=> Isopentenyl diphosphate + 2 Oxidized ferredoxin + H2O (R05884, EC 1.17.7.4). Catalysed by 4-hydroxy-3-methylbut-2-en-1-yl diphosphate reductase: JWS13_11825.
8) Isopentenyl diphosphate <=> Dimethylallyl diphosphate. Reaction R01123. No gene is listed for this step.

Reaction sequence 15 (genes listed for only part of it):
1) L-Aspartate <=> 4-Phospho-L-aspartate. Reaction R00480 (JWS13_21675), as in step 1 of reaction sequence 6.
2) 4-Phospho-L-aspartate <=> L-Aspartate 4-semialdehyde. Reaction R02291 (JWS13_21670), as in step 2 of reaction sequence 6.
3) L-Aspartate 4-semialdehyde <=> (2S,4S)-4-Hydroxy-2,3,4,5-tetrahydrodipicolinate. L-Aspartate 4-semialdehyde + Pyruvate <=> (2S,4S)-4-Hydroxy-2,3,4,5-tetrahydrodipicolinate + H2O (R10147, EC 4.3.3.7). Catalysed by 4-hydroxy-tetrahydrodipicolinate synthase: dapA (JWS13_07785), dapA (JWS13_07905), JWS13_26770, dapA (JWS13_42400).
4) (2S,4S)-4-Hydroxy-2,3,4,5-tetrahydrodipicolinate <=> 2,3,4,5-Tetrahydrodipicolinate. 2,3,4,5-Tetrahydrodipicolinate + NAD+ + H2O <=> (2S,4S)-4-Hydroxy-2,3,4,5-tetrahydrodipicolinate + NADH + H+ (R04198, EC 1.17.1.8). Catalysed by 4-hydroxy-tetrahydrodipicolinate reductase: JWS13_07825. Alternatively: 2,3,4,5-Tetrahydrodipicolinate + NADP+ + H2O <=> (2S,4S)-4-Hydroxy-2,3,4,5-tetrahydrodipicolinate + NADPH + H+ (R04199, EC 1.17.1.8). Catalysed by 4-hydroxy-tetrahydrodipicolinate reductase: JWS13_07825.
5) 2,3,4,5-Tetrahydrodipicolinate <=> LL-2,6-Diaminoheptanedioate. Reaction R07613. No gene is listed for this step.
6) LL-2,6-Diaminoheptanedioate <=> meso-2,6-Diaminoheptanedioate (R02735, EC 5.1.1.7). Catalysed by diaminopimelate epimerase: JWS13_07635.
7) meso-2,6-Diaminoheptanedioate <=> L-Lysine. meso-2,6-Diaminoheptanedioate <=> L-Lysine + CO2 (R00451, EC 4.1.1.20). Catalysed by diaminopimelate decarboxylase: lysA (JWS13_38505).

Reaction sequence 16:
1) Chorismate <=> Anthranilate. Chorismate + Ammonia <=> Anthranilate + Pyruvate + H2O (R00985, EC 4.1.3.27). Catalysed by anthranilate synthase component I: JWS13_41140. Alternatively: Chorismate + L-Glutamine <=> Anthranilate + Pyruvate + L-Glutamate (R00986, EC 4.1.3.27). Catalysed by anthranilate synthase component I: JWS13_41140.
2) Anthranilate <=> N-(5-Phospho-D-ribosyl)anthranilate. N-(5-Phospho-D-ribosyl)anthranilate + Diphosphate <=> Anthranilate + 5-Phospho-alpha-D-ribose 1-diphosphate (R01073, EC 2.4.2.18). Catalysed by anthranilate phosphoribosyltransferase: trpD (JWS13_40570).
3) N-(5-Phospho-D-ribosyl)anthranilate <=> 1-(2-Carboxyphenylamino)-1-deoxy-D-ribulose 5-phosphate (R03509, EC 5.3.1.24). Catalysed by phosphoribosylanthranilate isomerase: JWS13_16345; phosphoribosyl isomerase A: priA.
4) 1-(2-Carboxyphenylamino)-1-deoxy-D-ribulose 5-phosphate <=> Indoleglycerol phosphate. 1-(2-Carboxyphenylamino)-1-deoxy-D-ribulose 5-phosphate <=> Indoleglycerol phosphate + CO2 + H2O (R03508, EC 4.1.1.48). Catalysed by indole-3-glycerol phosphate synthase: trpC (JWS13_41150).
5) Indoleglycerol phosphate <=> L-Tryptophan. L-Serine + Indoleglycerol phosphate <=> L-Tryptophan + D-Glyceraldehyde 3-phosphate + H2O (R02722, EC 4.2.1.20). Catalysed by tryptophan synthase alpha chain: JWS13_41160; tryptophan synthase beta chain: trpB (JWS13_41155); tryptophan synthase beta chain: JWS13_20515.

Reaction sequence 17 (genes listed for only part of it):
1) D-Glucose 1-phosphate <=> ADP-glucose. ATP + D-Glucose 1-phosphate <=> Diphosphate + ADP-glucose (R00948, EC 2.7.7.27). Catalysed by glucose-1-phosphate adenylyltransferase: glgC (JWS13_11315).
2) ADP-glucose <=> Amylose. Reaction R02421. No gene is listed for this step.
3) Amylose <=> Starch (R02110, EC 2.4.1.18). Catalysed by 1,4-alpha-glucan branching enzyme: glgB (JWS13_38725); 1,4-alpha-glucan branching enzyme: JWS13_08880.
4) Starch <=> Maltodextrin. Starch + n H2O <=> (n+1) Maltodextrin (R11261, EC 3.2.1.68). Catalysed by isoamylase: glgX (JWS13_08930), glgX (JWS13_40930).
5) Maltodextrin <=> 1-alpha-D-[(1->4)-alpha-D-Glucosyl](n-1)-alpha-D-glucopyranoside (R01824, EC 5.4.99.15). Catalysed by (1->4)-alpha-D-glucan 1-alpha-D-glucosylmutase: treY (JWS13_40925).
6) 1-alpha-D-[(1->4)-alpha-D-Glucosyl](n-1)-alpha-D-glucopyranoside <=> alpha,alpha-Trehalose. 1-alpha-D-[(1->4)-alpha-D-Glucosyl](n-1)-alpha-D-glucopyranoside + H2O <=> alpha,alpha-Trehalose + Maltodextrin (R11256, EC 3.2.1.141). Catalysed by maltooligosyltrehalose trehalohydrolase: treZ (JWS13_40900).

Reaction sequence 18 (genes listed for only part of it):
1) Ammonia <=> L-Glutamine. ATP + L-Glutamate + Ammonia <=> ADP + Orthophosphate + L-Glutamine (R00253, EC 6.3.1.2). Catalysed by glutamine synthetase: JWS13_05550, JWS13_24035, JWS13_26650, glnT (JWS13_30040), JWS13_37255, glnA (JWS13_40380), glnA (JWS13_40425).
2) L-Glutamine <=> Carbamoyl phosphate. 2 ATP + L-Glutamine + HCO3- + H2O <=> 2 ADP + Orthophosphate + L-Glutamate + Carbamoyl phosphate (R00575, EC 6.3.5.5). Catalysed by carbamoyl-phosphate synthase large subunit: carB (JWS13_06750); carbamoyl-phosphate synthase small subunit: carA (JWS13_06755).
3) Carbamoyl phosphate <=> L-Citrulline. Carbamoyl phosphate + L-Ornithine <=> Orthophosphate + L-Citrulline (R01398, EC 2.1.3.3). Catalysed by ornithine carbamoyltransferase: argF (JWS13_41460).
4) L-Citrulline <=> N-(L-Arginino)succinate. ATP + L-Citrulline + L-Aspartate <=> AMP + Diphosphate + N-(L-Arginino)succinate (R01954, EC 6.3.4.5). Catalysed by argininosuccinate synthase: JWS13_41470.
5) N-(L-Arginino)succinate <=> L-Arginine. N-(L-Arginino)succinate <=> Fumarate + L-Arginine (R01086, EC 4.3.2.1). Catalysed by argininosuccinate lyase: argH (JWS13_41475).
6) L-Arginine <=> CO2 + Ammonia. Reaction R13308. No gene is listed for this step.

Reaction sequence 19:
1) Chorismate <=> Prephenate (R01715, EC 5.4.99.5). Catalysed by chorismate mutase: JWS13_13735, JWS13_25000, JWS13_44215.
2) Prephenate <=> Phenylpyruvate. Prephenate <=> Phenylpyruvate + H2O + CO2 (R01373, EC 4.2.1.51). Catalysed by prephenate dehydratase: pheA (JWS13_22875).
3) Phenylpyruvate <=> L-Phenylalanine. L-Phenylalanine + 2-Oxoglutarate <=> Phenylpyruvate + L-Glutamate (R00694, EC 2.6.1.9). Catalysed by histidinol-phosphate aminotransferase: hisC, JWS13_39940, JWS13_40290, JWS13_41070.

Reaction sequence 20:
1) Dimethylallyl diphosphate + Isopentenyl diphosphate <=> Geranyl diphosphate. Dimethylallyl diphosphate + Isopentenyl diphosphate <=> Diphosphate + Geranyl diphosphate (R01658, EC 2.5.1.1). Catalysed by geranylgeranyl diphosphate synthase, type I: JWS13_40680.
2) Geranyl diphosphate + Isopentenyl diphosphate <=> trans,trans-Farnesyl diphosphate. Geranyl diphosphate + Isopentenyl diphosphate <=> Diphosphate + trans,trans-Farnesyl diphosphate (R02003, EC 2.5.1.10). Catalysed by geranylgeranyl diphosphate synthase, type I: JWS13_40680.
3) trans,trans-Farnesyl diphosphate + Isopentenyl diphosphate <=> Geranylgeranyl diphosphate. trans,trans-Farnesyl diphosphate + Isopentenyl diphosphate <=> Diphosphate + Geranylgeranyl diphosphate (R02061, EC 2.5.1.29). Catalysed by geranylgeranyl diphosphate synthase, type I: JWS13_40680.

Reaction sequence 21 (genes listed for only part of it):
1) L-Glutamate + L-Cysteine => gamma-L-Glutamyl-L-cysteine. ATP + L-Glutamate + L-Cysteine <=> ADP + Orthophosphate + gamma-L-Glutamyl-L-cysteine (R00894, EC 6.3.2.2). Catalysed by glutamate---cysteine ligase: egtA (JWS13_13075).
2) New starting compound: L-Histidine => Hercynine. L-Histidine + 3 S-Adenosyl-L-methionine + H+ <=> Hercynine + 3 S-Adenosyl-L-homocysteine (R01169, EC 2.1.1.44). Catalysed by L-histidine Nalpha-methyltransferase: egtD (JWS13_13060).
3) gamma-L-Glutamyl-L-cysteine + Hercynine => gamma-L-Glutamyl-S-(hercyn-2-yl)-L-cysteine S-oxide. Hercynine + gamma-L-Glutamyl-L-cysteine + Oxygen <=> gamma-L-Glutamyl-S-(hercyn-2-yl)-L-cysteine S-oxide + H2O (R11013, EC 1.14.99.50). Catalysed by gamma-glutamyl hercynylcysteine S-oxide synthase: egtB (JWS13_13070).
4) gamma-L-Glutamyl-S-(hercyn-2-yl)-L-cysteine S-oxide => S-(Hercyn-2-yl)-L-cysteine S-oxide. gamma-L-Glutamyl-S-(hercyn-2-yl)-L-cysteine S-oxide + H2O <=> S-(Hercyn-2-yl)-L-cysteine S-oxide + L-Glutamate (R11021, EC 3.5.1.118). Catalysed by gamma-glutamyl hercynylcysteine S-oxide hydrolase: egtC (JWS13_13065).
5) S-(Hercyn-2-yl)-L-cysteine S-oxide => Ergothioneine. Reaction R11023. No gene is listed for this step.

Reaction sequence 22 (genes listed for only part of it):
1) Lycopene <=> gamma-Carotene (R05341, EC 5.5.1.19). Catalysed by lycopene beta-cyclase: JWS13_06495.
2) gamma-Carotene <=> beta-Carotene (R03824, EC 5.5.1.19). Catalysed by lycopene beta-cyclase: JWS13_06495.
3) beta-Carotene <=> beta-Cryptoxanthin. Reaction R07558. No gene is listed for this step.
4) beta-Cryptoxanthin <=> Zeaxanthin. Reaction R07559. No gene is listed for this step.

The pathway described above: Biosynthesis of secondary metabolites - Rhodococcus pseudokoreensis
KEGG pathway rpsk01110
Class: Pathway map
